Biosynthesis of nucleotide sugars - Ureaplasma parvum serovar 3 ATCC 700970
KEGG pathway uur01250
Organism: Ureaplasma parvum serovar 3 ATCC 700970 (Prokaryotes > Bacteria > Mycoplasmatota > Ureaplasma)
Derived from the reference map by orthology, which does not show that the pathway is active here.
Class: Pathway map

## Reactions
  D-Mannose 6-phosphate <=> D-Mannose 1-phosphate (R01818, EC 5.4.2.8). Catalysed by phosphomannomutase: cpsG (UU530).
